Path2Models BMID000000141253: Phosphonate and phosphinate metabolism
Organism: Sodalis glossinidius (strain morsitans)
2 reactions and 2 genes.
The model assigns no subsystems; reactions are grouped by the KEGG pathway of their KEGG reaction, so a group may be only a fragment of its pathway. Arrows are two-way because the pipeline did not curate directions.

1. Phosphonoacetate phosphonohydrolase (MNXR6705_i), EC 3.11.1.2
   H2O + hydrogen phosphonatoacetate(2-) <=> H(+) + acetate + phosphate  (intracellular)
   Genes: SG0534

2. alpha-D-Ribose-1,2-cyclic-phosphate-5-phosphate + H2O <=> D-Ribose 1,5-bisphosphate (R10205_i), EC 3.1.4.55
   kegg_C20440 + H2O <=> alpha-D-ribose 1,5-bisphosphate  (intracellular)
   Genes: SG1854